EMBL GEMs Bifidobacterium angulatum DSM 20098 JCM 7096: Inorganic Ion Transport and Metabolism
Organism: Bifidobacterium angulatum DSM 20098 JCM 7096
28 reactions and 9 genes.
The model file names no subsystems; reactions are grouped by the subsystem or pathway that their identifiers have in BiGG, VMH, KEGG or MetaCyc, so a group may be only a fragment of its pathway.

- H+ [cytosol] + 2 Chloride [periplasm] => 2 Chloride [cytosol] + H+ [periplasm]. Chloride transport out via proton antiport (2:1) (periplasm), encoded by WP_003825126.1 or BBAG_RS03580.
- ATP [cytosol] + H2O [cytosol] + Fe-enterobactin [periplasm] => ADP [cytosol] + Fe-enterobactin [cytosol] + H+ [cytosol] + Phosphate [cytosol]. Fe-enterobactin transport via ABC system (periplasm) (EC 3.6.3.34), no gene assigned.
- 2 Fe-enterobactin + Reduced FMN => 2 Enterochelin + 2 Fe2+ + FMN + 2 H+ in the cytosol. Fe-enterobactin reduction (Fe(III)-unloading), no gene assigned.
- Fe2+ [cytosol] + H+ [periplasm] => H+ [cytosol] + Fe2+ [periplasm]. Iron (Fe+2) transport out via proton antiport (periplasm), no gene assigned.
- ATP [cytosol] + H2O [cytosol] + Fe2+ [periplasm] => ADP [cytosol] + Fe2+ [cytosol] + H+ [cytosol] + Phosphate [cytosol]. Iron (II) transport via ABC system (periplasm), encoded by BBAG_RS07090.
- Fe2+ [periplasm] + H+ [periplasm] => Fe2+ [cytosol] + H+ [cytosol]. Iron (II) transport in via proton symport (periplasm), encoded by WP_003827562.1.
- 4 Fe2+ + 4 H+ + O2 => 4 Fe3+ + 2 H2O in the periplasm. Ferroxidase (EC 1.16.3.1), no gene assigned.
- Enterochelin [periplasm] + H+ [periplasm] => H+ [cytosol] + Enterochelin [extracellular space]. Enterochelin transport (secretion periplasm), no gene assigned.
- H+ [periplasm] + Potassium [periplasm] => H+ [cytosol] + Potassium [cytosol]. Potassium transport in via proton symport (periplasm), encoded by WP_047750189.1.
- ATP [cytosol] + H2O [cytosol] + Magnesium [periplasm] => ADP [cytosol] + H+ [cytosol] + Magnesium [cytosol] + Phosphate [cytosol]. Magnesium (Mg+2) ABC transporter (ubtake, periplasm) (EC 3.6.3.2), encoded by BBAG_RS03070.
- Mn2+ [cytosol] + H+ [periplasm] => H+ [cytosol] + Mn2+ [periplasm]. Manganese (Mn+2) transport out via proton antiport (periplasm), encoded by BBAG_RS05800.
- Sodium [cytosol] + 2 H+ [periplasm] => 2 H+ [cytosol] + Sodium [periplasm]. Sodium proton antiporter (H:NA is 2) (periplasm), encoded by WP_082121550.1.
- Ammonium [periplasm] <=> Ammonium [cytosol]. Ammonia reversible transport (periplasm), spontaneous (no gene).
- O2 [periplasm] <=> O2 [cytosol]. O2 transport via diffusion (periplasm), spontaneous (no gene).
- H+ [periplasm] + Phosphate [periplasm] <=> H+ [cytosol] + Phosphate [cytosol]. Phosphate reversible transport via symport (periplasm), no gene assigned.
- ATP [cytosol] + H2O [cytosol] + Salmochelin-S4-Fe-III [periplasm] => ADP [cytosol] + H+ [cytosol] + Phosphate [cytosol] + Salmochelin-S4-Fe-III [cytosol]. Salmochelin S4 Fe III transport via ABC system periplasm, no gene assigned.
- Reduced FMN + 2 Salmochelin-S4-Fe-III => 2 Fe2+ + FMN + 2 H+ + 2 Salmochelin-S4 in the cytosol. Salmochelin S4 Fe III reduction Fe III unloading, no gene assigned.
- H+ [periplasm] + Salmochelin-S4 [periplasm] => H+ [cytosol] + Salmochelin-S4 [extracellular space]. Salmochelin S4 transport secretion periplasm, no gene assigned.
- Cadmium [cytosol] + H+ [periplasm] => H+ [cytosol] + Cadmium [periplasm]. Cadmium (Cd+2) transport out via proton antiport (periplasm), encoded by BBAG_RS05800.
- Cadmium [periplasm] => Cadmium [cytosol]. Cadmium (+2) transport in via permease (no H+), no gene assigned.
- ATP [cytosol] + Co2+ [cytosol] + H2O [cytosol] => ADP [cytosol] + H+ [cytosol] + Phosphate [cytosol] + Co2+ [periplasm]. Cobalt (Co+2) ABC transporter (periplasm), encoded by BBAG_RS07700.
- Co2+ [periplasm] => Co2+ [cytosol]. Cobalt transport in via permease (no H+), no gene assigned.
- Co2+ [cytosol] + H+ [periplasm] => H+ [cytosol] + Co2+ [periplasm]. Cobalt (Co+2) transport out via proton antiport (periplasm), encoded by BBAG_RS05800.
- Nickel [cytosol] + H+ [periplasm] => H+ [cytosol] + Nickel [periplasm]. Nickle (Ni+2) transport out via proton antiport (periplasm), encoded by BBAG_RS05800.
- Nickel [periplasm] => Nickel [cytosol]. Nickel (+2) transport in via permease (no H+), no gene assigned.
- ATP [cytosol] + H2O [cytosol] + Zinc [cytosol] => ADP [cytosol] + H+ [cytosol] + Phosphate [cytosol] + Zinc [periplasm]. Zinc (Zn+2) ABC transporter, efflux (periplasm) (EC 3.6.3.5), encoded by BBAG_RS07700.
- Zinc [periplasm] => Zinc [cytosol]. Zinc transport in via permease (no H+), no gene assigned.
- Zinc [cytosol] + H+ [periplasm] => H+ [cytosol] + Zinc [periplasm]. Zinc (Zn+2) transport out via proton antiport (periplasm), encoded by BBAG_RS05800.